A KEGG organism pathway
Organism: Mesorhizobium ciceri CC1192 (Prokaryotes > Bacteria > Alphaproteobacteria > Mesorhizobium)
Projected from a reference pathway through KEGG orthologs, so not all of it need apply to this organism.

## Reactions
  1,2-Dichloroethane => 2-Chloroethanol. 1,2-Dichloroethane + H2O <=> 2-Chloroethanol + Hydrochloric acid (R05284, EC 3.8.1.5). Catalysed by haloalkane dehalogenase: A4R28_27545.
  Chloroacetaldehyde => Chloroacetic acid. Chloroacetaldehyde + NAD+ + H2O <=> Chloroacetic acid + NADH + H+ (R05286, EC 1.2.1.3). Catalysed by aldehyde dehydrogenase (NAD+): A4R28_30780, A4R28_00140, A4R28_13975, A4R28_24900.
  Chloroacetic acid => Glycolate. Chloroacetic acid + H2O <=> Glycolate + Hydrochloric acid (R05287, EC 3.8.1.2, 3.8.1.3). Catalysed by 2-haloacid dehalogenase: A4R28_02060, A4R28_02530; haloacetate dehalogenase: A4R28_12870.
  trans-1,3-Dichloropropene => trans-3-Chloro-2-propene-1-ol. trans-1,3-Dichloropropene + H2O <=> trans-3-Chloro-2-propene-1-ol + Hydrochloric acid (R05367, EC 3.8.1.5). Catalysed by haloalkane dehalogenase: A4R28_27545.
  trans-3-Chloro-2-propene-1-ol => trans-3-Chloroallyl aldehyde. trans-3-Chloro-2-propene-1-ol + NAD+ <=> trans-3-Chloroallyl aldehyde + NADH + H+ (R05233, EC 1.1.1.1). Catalysed by alcohol dehydrogenase: A4R28_09470; S-(hydroxymethyl)glutathione dehydrogenase / alcohol dehydrogenase: A4R28_06210, A4R28_16375.
  trans-3-Chloroallyl aldehyde => trans-3-Chloroacrylic acid. trans-3-Chloroallyl aldehyde + H2O <=> trans-3-Chloroacrylic acid + 2 H+ (R05237, EC 1.2.1.3). Catalysed by aldehyde dehydrogenase (NAD+): A4R28_30780, A4R28_00140, A4R28_13975, A4R28_24900.
  cis-1,3-Dichloropropene => cis-3-Chloro-2-propene-1-ol. cis-1,3-Dichloropropene + H2O <=> cis-3-Chloro-2-propene-1-ol + Hydrochloric acid (R05368, EC 3.8.1.5). Catalysed by haloalkane dehalogenase: A4R28_27545.
  cis-3-Chloro-2-propene-1-ol => cis-3-Chloroallyl aldehyde. cis-3-Chloro-2-propene-1-ol + NAD+ <=> cis-3-Chloroallyl aldehyde + NADH + H+ (R05234, EC 1.1.1.1). Catalysed by alcohol dehydrogenase: A4R28_09470; S-(hydroxymethyl)glutathione dehydrogenase / alcohol dehydrogenase: A4R28_06210, A4R28_16375.
  cis-3-Chloroallyl aldehyde => cis-3-Chloroacrylic acid. cis-3-Chloroallyl aldehyde + H2O <=> cis-3-Chloroacrylic acid + 2 H+ (R05238, EC 1.2.1.3). Catalysed by aldehyde dehydrogenase (NAD+): A4R28_30780, A4R28_00140, A4R28_13975, A4R28_24900.
  Acetylene => Ethylene. Acetylene + Reduced ferredoxin + 2 H+ + ATP + H2O <=> Ethylene + Oxidized ferredoxin + ADP + Orthophosphate (R05496, EC 1.18.6.1). Catalysed by nitrogenase molybdenum-iron protein alpha chain: A4R28_21930; nitrogenase iron protein NifH: nifH (A4R28_21935); nitrogenase molybdenum-iron protein beta chain: A4R28_21925.

This pathway is Chloroalkane and chloroalkene degradation - Mesorhizobium ciceri CC1192.
KEGG pathway mcic00625
Class: Metabolism > Xenobiotics biodegradation and metabolism
